One subsystem of AGORA2 Staphylococcus epidermidis NIHLM015, a genome-scale metabolic model of Staphylococcus epidermidis NIHLM015, version 2.01: 13 reactions and 19 genes.

reaction | equation | compartment | EC | gene rule | PMID
Acetyl Coenzyme A C-Acetyltransferase | 2 Acetyl-CoA <-> Acetoacetyl-CoA + CoA | cytosol | 2.3.1.9 | HMPREF9978_RS00625 or (HMPREF9978_RS00625 or WP_002502267.1) | -
anthranilate synthase | chorismate + L-glutamine -> anthranilate + L-glutamate + H+ + Pyruvate | cytosol | 4.1.3.27 | 979216.3.767_1.peg or 979216.3.768_2.peg | -
anthranilate phosphoribosyltransferase | anthranilate + 5-Phospho-alpha-D-ribose 1-diphosphate -> Diphosphate + N-(5-Phospho-D-ribosyl)anthranilate | cytosol | 2.4.2.18 | 979216.3.769_5.peg | -
phosphoribosylanthranilate isomerase | N-(5-Phospho-D-ribosyl)anthranilate <-> 1-(2-Carboxyphenylamino)-1-deoxy-D-ribulose 5-phosphate | cytosol | 5.3.1.24 | 979216.3.771_6.peg | -
indole-3-glycerol-phosphate synthase | 1-(2-Carboxyphenylamino)-1-deoxy-D-ribulose 5-phosphate + H+ -> C-(3-Indolyl)-glycerol 3-phosphate + CO2 + H2O | cytosol | 4.1.1.48 | 979216.3.770_9.peg | -
tryptophan synthase (indoleglycerol phosphate) | C-(3-Indolyl)-glycerol 3-phosphate + L-serine -> Glyceraldehyde 3-phosphate + H2O + L-tryptophan | cytosol | 4.2.1.20 | 979216.3.772_11.peg or 979216.3.773_10.peg or 979216.3.774_10.peg | -
(1S,2R)-1-C-(indol-3-yl)glycerol 3-phosphate | C-(3-Indolyl)-glycerol 3-phosphate <-> Glyceraldehyde 3-phosphate + Indole | cytosol | 4.2.1.20 | (unknown gene and HMPREF9978_RS07705) or HMPREF9978_RS06350 | -
tryptophan synthase (indole) | Indole + L-serine -> H2O + L-tryptophan | cytosol | 4.2.1.122, 4.2.1.20 | (unknown gene and HMPREF9978_RS07705) or HMPREF9978_RS06350 | -
anthranilate synthase 2 | chorismate + Ammonium -> anthranilate + H2O + H+ + Pyruvate | cytosol | 4.1.3.27 | HMPREF9978_RS07730 and HMPREF9978_RS07725 | -
5-(2-Formylethyl)-4,6-dihydroxypicolinate: NADP+ Oxidoreductase | 5-(beta-Formylethyl)-4,6-dihydroxypicolinate + H2O + NADP+ <-> 5-(beta-Carboxyethyl)-4,6-dihydroxypicolinate + 2 H+ + NADPH | cytosol | - | WP_002491002.1 or HMPREF9978_RS07605 | -
5-(2-Formylethyl)-4,6-dihydroxypicolinate: NAD+ Oxidoreductase | 5-(beta-Formylethyl)-4,6-dihydroxypicolinate + H2O + NAD+ <-> 5-(beta-Carboxyethyl)-4,6-dihydroxypicolinate + 2 H+ + NADH | cytosol | - | HMPREF9978_RS07605 or WP_002491002.1 | -
Catalase | 2 3-hydroxyanthranilate + 4 O2 -> Cinnavalininate + 2 Hydrogen peroxide + 4 H+ + 2 superoxide | cytosol | 1.11.1.6 | WP_002457507.1 or HMPREF9978_RS07880 | -
Picolinic Acid Decarboxylase | cis,cis-2-amino-3-(3-oxoprop-1-enyl)but-2-enedioate + H+ -> 2-aminomuconate 6-semialdehyde(1-) + CO2 | cytosol | 4.1.1.45 | WP_002491762.1 | -

Genes: HMPREF9978_RS00625, WP_002502267.1, 979216.3.769_5.peg, 979216.3.767_1.peg, 979216.3.768_2.peg, HMPREF9978_RS07730, HMPREF9978_RS07725, WP_002491002.1, HMPREF9978_RS07605, WP_002457507.1, HMPREF9978_RS07880, 979216.3.770_9.peg, WP_002491762.1, 979216.3.771_6.peg, 979216.3.772_11.peg, 979216.3.773_10.peg, 979216.3.774_10.peg, HMPREF9978_RS07705, HMPREF9978_RS06350

Subsystem: Tryptophan metabolism